Pathway: Metabolic pathways - Chryseobacterium shandongense (part 6 of 6)
KEGG pathway csha01100
Organism: Chryseobacterium shandongense (Prokaryotes > Bacteria > Bacteroidota > Chryseobacterium)
The steps and any description are KEGG's general ones. This genome's genes are matched to them by orthology.

Further reactions
D-Gluconic acid <=> D-Glucono-1,5-lactone. D-Glucono-1,5-lactone + H2O <=> D-Gluconic acid (R01519, EC 3.1.1.17). Catalysed by gluconolactonase: EG350_13220.
D-Glucono-1,5-lactone <=> beta-D-Glucose. beta-D-Glucose + NAD+ <=> D-Glucono-1,5-lactone + NADH + H+ (R01520, EC 1.1.1.47). Catalysed by glucose 1-dehydrogenase: EG350_04300.
D-Glucono-1,5-lactone <=> beta-D-Glucose. beta-D-Glucose + NADP+ <=> D-Glucono-1,5-lactone + NADPH + H+ (R01521, EC 1.1.1.47). Catalysed by glucose 1-dehydrogenase: EG350_04300.
Thymidine <=> dTMP. ATP + Thymidine <=> ADP + dTMP (R01567, EC 2.7.1.21). Catalysed by thymidine kinase: EG350_00200.
dTTP <=> dTMP. dTTP + H2O <=> dTMP + Diphosphate (R11323, EC 3.6.1.-). Catalysed by nucleoside triphosphate pyrophosphatase: maf.
Thymidine <=> dTMP. dTMP + H2O <=> Thymidine + Orthophosphate (R01569, EC 3.1.3.5). Catalysed by 5'-nucleotidase: EG350_04320; 5'/3'-nucleotidase: surE.
7,8-Diaminononanoate <=> 8-Amino-7-(carboxyamino)nonanoate. 7,8-Diaminononanoate + CO2 <=> 8-Amino-7-(carboxyamino)nonanoate (R12933, EC 6.3.3.3). Catalysed by dethiobiotin synthetase: bioD.
3-Hydroxypimeloyl-CoA <=> 3-Oxopimeloyl-CoA. 3-Hydroxypimeloyl-CoA + NAD+ <=> 3-Oxopimeloyl-CoA + NADH + H+ (R05305, EC 1.1.1.35). Catalysed by 3-hydroxyacyl-CoA dehydrogenase: EG350_10520.
3-Oxopimeloyl-CoA <=> Glutaryl-CoA. 3-Oxopimeloyl-CoA + CoA <=> Glutaryl-CoA + Acetyl-CoA (R05586, EC 2.3.1.16). Catalysed by acetyl-CoA acyltransferase: EG350_10525.
Biotin <=> Biotinyl-5'-AMP. ATP + Biotin <=> Diphosphate + Biotinyl-5'-AMP (R01074, EC 6.3.4.15). Catalysed by BirA family transcriptional regulator, biotin operon repressor / biotin---[acetyl-CoA-carboxylase] ligase: EG350_18895.
Biotinyl-5'-AMP <=> Holo-[carboxylase]. Biotinyl-5'-AMP + Apo-[carboxylase] <=> AMP + Holo-[carboxylase] (R05145, EC 6.3.4.15). Catalysed by BirA family transcriptional regulator, biotin operon repressor / biotin---[acetyl-CoA-carboxylase] ligase: EG350_18895.
HCO3- <=> CO2. HCO3- + H+ <=> CO2 + H2O (R10092, EC 4.2.1.1). Catalysed by carbonic anhydrase: EG350_18635, EG350_18650.
Starch <=> alpha-D-Glucose. Starch + H2O <=> D-Glucose + Starch (R01790, EC 3.2.1.3). Catalysed by glucan 1,4-alpha-glucosidase: EG350_12565.
Starch <=> Dextrin. Starch <=> Dextrin + Maltose (R02112, EC 3.2.1.1, 3.2.1.133). Catalysed by alpha-amylase: EG350_02800, EG350_10820, EG350_14680, EG350_15760; cyclomaltodextrinase / maltogenic alpha-amylase / neopullulanase: EG350_08735.
Cyclomaltodextrin <=> Maltodextrin. Cyclomaltodextrin + H2O <=> Maltodextrin (R03122, EC 3.2.1.54). Catalysed by cyclomaltodextrinase / maltogenic alpha-amylase / neopullulanase: EG350_08735.
Maltodextrin <=> Maltose. Maltodextrin + H2O <=> Maltose (R11262, EC 3.2.1.1, 3.2.1.133). Catalysed by alpha-amylase: EG350_02800, EG350_10820, EG350_14680, EG350_15760; cyclomaltodextrinase / maltogenic alpha-amylase / neopullulanase: EG350_08735.
Maltose <=> D-Glucose. Amylose + n D-Glucose <=> n Maltose (R05196, EC 2.4.1.25). Catalysed by 4-alpha-glucanotransferase: EG350_17825.
Tetrahydrobiopterin <=> 7,8-Dihydrobiopterin. Tetrahydrobiopterin + NADP+ <=> 7,8-Dihydrobiopterin + NADPH + H+ (R11765, EC 1.5.1.3). Catalysed by dihydrofolate reductase: EG350_16670.
Naringenin <=> Naringenin 7-O-beta-D-glucoside. Naringenin 7-O-beta-D-glucoside + H2O <=> Naringenin + beta-D-Glucose (R13081, EC 3.2.1.21). Catalysed by beta-glucosidase: EG350_07305, bglX, EG350_11475.
(S)-4-Hydroxymandelonitrile <=> Dhurrin. Dhurrin + H2O <=> (S)-4-Hydroxymandelonitrile + beta-D-Glucose (R10035, EC 3.2.1.21). Catalysed by beta-glucosidase: EG350_07305, bglX, EG350_11475.
N-Acylsphingosine <=> Glucosylceramide. Glucosylceramide + H2O <=> D-Glucose + N-Acylsphingosine (R01498, EC 3.2.1.45). Catalysed by glucosylceramidase: EG350_10995, EG350_11010.
L-Ribulose 5-phosphate <=> L-Ribulose. ATP + L-Ribulose <=> ADP + L-Ribulose 5-phosphate (R02439, EC 2.7.1.16). Catalysed by L-ribulokinase: EG350_11465.
Molybdoenzyme molybdenum cofactor <=> Cytidylyl molybdenum cofactor. Molybdoenzyme molybdenum cofactor + CTP <=> Cytidylyl molybdenum cofactor + Diphosphate (R11582, EC 2.7.7.76). Catalysed by molybdenum cofactor cytidylyltransferase: EG350_07950.
Propanoate <=> Propanoyl-CoA. ATP + Propanoate + CoA <=> AMP + Diphosphate + Propanoyl-CoA (R00925, EC 6.2.1.1, 6.2.1.17). Catalysed by acetyl-CoA synthetase: acs; propionyl-CoA synthetase: prpE (EG350_12310).
D-Tagatose 6-phosphate <=> D-Tagatose 1,6-bisphosphate. D-Tagatose 6-phosphate + ATP <=> D-Tagatose 1,6-bisphosphate + ADP (R03236, EC 2.7.1.11). Catalysed by 6-phosphofructokinase 1: pfkA.
D-Tagatose 6-phosphate <=> D-Tagatose 1,6-bisphosphate. CTP + D-Tagatose 6-phosphate <=> CDP + D-Tagatose 1,6-bisphosphate (R03237, EC 2.7.1.11). Catalysed by 6-phosphofructokinase 1: pfkA.
D-Tagatose 6-phosphate <=> D-Tagatose 1,6-bisphosphate. UTP + D-Tagatose 6-phosphate <=> UDP + D-Tagatose 1,6-bisphosphate (R03238, EC 2.7.1.11). Catalysed by 6-phosphofructokinase 1: pfkA.
D-Tagatose 6-phosphate <=> D-Tagatose 1,6-bisphosphate. ITP + D-Tagatose 6-phosphate <=> IDP + D-Tagatose 1,6-bisphosphate (R03239, EC 2.7.1.11). Catalysed by 6-phosphofructokinase 1: pfkA.
3,4-Dihydroxymandelaldehyde <=> 3,4-Dihydroxyphenylethyleneglycol. 3,4-Dihydroxyphenylethyleneglycol + NAD+ <=> 3,4-Dihydroxymandelaldehyde + NADH + H+ (R04880, EC 1.1.1.1). Catalysed by alcohol dehydrogenase, propanol-preferring: adhP.
L-Glutamate 5-semialdehyde <=> L-Glutamate. L-Glutamate 5-semialdehyde + NAD+ + H2O <=> L-Glutamate + NADH + H+ (R00245, EC 1.2.1.88). Catalysed by 1-pyrroline-5-carboxylate dehydrogenase: pruA.
3'-Phosphoadenylyl sulfate <=> Adenylyl sulfate. 3'-Phosphoadenylyl sulfate + H2O <=> Adenylyl sulfate + Orthophosphate (R00508, EC 3.1.3.7). Catalysed by bifunctional oligoribonuclease and PAP phosphatase NrnA: EG350_02130.
D-Galactose <=> D-Tagatose (R13545, EC 5.3.1.4). Catalysed by L-arabinose isomerase: EG350_11455.
UDP-L-arabinose <=> UDP-L-arabinofuranose (R09009, EC 5.4.99.9). Catalysed by UDP-galactopyranose mutase: glf.
Arabinan <=> L-Arabinose. Arabinan + H2O <=> Arabinan + L-Arabinose (R01762, EC 3.2.1.55). Catalysed by alpha-L-arabinofuranosidase: EG350_11470; arabinoxylan arabinofuranohydrolase: EG350_11495, EG350_11500, EG350_11510.
Raffinose <=> Sucrose. Raffinose + H2O <=> D-Galactose + Sucrose (R01103, EC 3.2.1.22). Catalysed by alpha-galactosidase: EG350_11505.
Melibiose <=> D-Glucose. Melibiose + H2O <=> D-Galactose + D-Glucose (R01101, EC 3.2.1.22). Catalysed by alpha-galactosidase: EG350_11505.
D-Gal alpha 1->6D-Gal alpha 1->6D-Glucose <=> D-Galactose. D-Gal alpha 1->6D-Gal alpha 1->6D-Glucose + H2O <=> D-Galactose + Melibiose (R05549, EC 3.2.1.22). Catalysed by alpha-galactosidase: EG350_11505.
Raffinose <=> Stachyose. Stachyose + H2O <=> Raffinose + D-Galactose (R03634, EC 3.2.1.22). Catalysed by alpha-galactosidase: EG350_11505.
sn-Glycerol 3-phosphate <=> Glycerone phosphate. sn-Glycerol 3-phosphate + NAD+ <=> Glycerone phosphate + NADH + H+ (R00842, EC 1.1.1.94). Catalysed by glycerol-3-phosphate dehydrogenase (NAD(P)+): EG350_04275.
sn-Glycerol 3-phosphate <=> Glycerone phosphate. sn-Glycerol 3-phosphate + NADP+ <=> Glycerone phosphate + NADPH + H+ (R00844, EC 1.1.1.94). Catalysed by glycerol-3-phosphate dehydrogenase (NAD(P)+): EG350_04275.
1,2-Diacyl-sn-glycerol <=> Phosphatidate. ATP + 1,2-Diacyl-sn-glycerol <=> ADP + Phosphatidate (R02240, EC 2.7.1.107). Catalysed by diacylglycerol kinase (ATP): EG350_03810.
Lactosylceramide <=> Globotriaosylceramide. H2O + Globotriaosylceramide <=> D-Galactose + Lactosylceramide (R05961, EC 3.2.1.22). Catalysed by alpha-galactosidase: EG350_11505.
Globotriaosylceramide <=> Globoside. H2O + Globoside <=> N-Acetyl-D-galactosamine + Globotriaosylceramide (R05963, EC 3.2.1.52). Catalysed by hexosaminidase: EG350_08470.
GM3 <=> GM2. GM2 + H2O <=> GM3 + N-Acetyl-D-galactosamine (R06004, EC 3.2.1.52). Catalysed by hexosaminidase: EG350_08470.
5-Dehydro-4-deoxy-D-glucuronate <=> (4S)-4,6-Dihydroxy-2,5-dioxohexanoate (R04383, EC 5.3.1.17). Catalysed by 4-deoxy-L-threo-5-hexosulose-uronate ketol-isomerase: EG350_04000.
4-Deoxy-L-threo-hex-4-enopyranuronate <=> 5-Dehydro-4-deoxy-D-glucuronate (R13196, EC 4.2.99.25). Catalysed by unsaturated pyranuronate lyase: EG350_03945, EG350_08120.
CDP-diacylglycerol <=> Phosphatidylglycerophosphate. CDP-diacylglycerol + sn-Glycerol 3-phosphate <=> CMP + Phosphatidylglycerophosphate (R01801, EC 2.7.8.5). Catalysed by CDP-diacylglycerol---glycerol-3-phosphate 3-phosphatidyltransferase: EG350_15430.
D-Glucose 6-phosphate <=> D-Glucose. ATP + D-Glucose <=> ADP + D-Glucose 6-phosphate (R00299, EC 2.7.1.2). Catalysed by glucokinase: EG350_13505; glucokinase: EG350_19505.
D-Glucose 6-phosphate <=> D-Fructose 6-phosphate (R00771, EC 5.3.1.9). Catalysed by glucose-6-phosphate isomerase: EG350_01085.
Lactosylceramide sulfate <=> Gangliotriaosylceramide-II3 sulfate. Gangliotriaosylceramide-II3 sulfate + H2O <=> Lactosylceramide sulfate + N-Acetyl-D-galactosamine (R12963, EC 3.2.1.52). Catalysed by hexosaminidase: EG350_08470.
Glutathione <=> Cys-Gly. Glutathione + H2O <=> Cys-Gly + L-Glutamate (R00494, EC 3.4.19.13). Catalysed by gamma-glutamyltranspeptidase / glutathione hydrolase: ggt (EG350_12800).
Cys-Gly <=> Glycine + L-Cysteine. Cys-Gly + H2O <=> L-Cysteine + Glycine (R00899, EC 3.4.11.1, 3.4.11.2, 3.4.13.-). Catalysed by leucyl aminopeptidase: EG350_09285; aminopeptidase N: EG350_14640; dipeptidase D: EG350_05225.
Glutathione <=> (5-L-Glutamyl)-L-amino acid. Glutathione + L-Amino acid <=> Cys-Gly + (5-L-Glutamyl)-L-amino acid (R01262, EC 2.3.2.2). Catalysed by gamma-glutamyltranspeptidase / glutathione hydrolase: ggt.
R-S-Glutathione <=> R-S-Cysteinylglycine. R-S-Glutathione + H2O <=> R-S-Cysteinylglycine + L-Glutamate (R03916, EC 2.3.2.2). Catalysed by gamma-glutamyltranspeptidase / glutathione hydrolase: ggt.
R-S-Cysteinylglycine <=> S-Substituted L-cysteine. R-S-Cysteinylglycine + H2O <=> S-Substituted L-cysteine + Glycine (R04951, EC 3.4.11.1, 3.4.11.2, 3.4.13.-). Catalysed by leucyl aminopeptidase: EG350_09285; aminopeptidase N: EG350_14640; dipeptidase D: EG350_05225.
Glutathione disulfide <=> Glutathione. Hydrogen peroxide + 2 Glutathione <=> Glutathione disulfide + 2 H2O (R00274, EC 1.11.1.9). Catalysed by glutathione peroxidase: EG350_09720.
L-Fuculose <=> L-Fuculose 1-phosphate. ATP + L-Fuculose <=> ADP + L-Fuculose 1-phosphate (R03241, EC 2.7.1.51). Catalysed by L-fuculokinase: EG350_12050.
L-Fucose <=> L-Fucono-1,5-lactone. L-Fucose + NAD+ <=> L-Fucono-1,5-lactone + NADH + H+ (R08926, EC 1.1.1.122). Catalysed by D-threo-aldose 1-dehydrogenase: EG350_10025.
4-Hydroxy-2-oxoglutarate <=> Glyoxylate. 4-Hydroxy-2-oxoglutarate <=> Pyruvate + Glyoxylate (R00470, EC 4.1.3.42). Catalysed by 2-dehydro-3-deoxyphosphogluconate aldolase / (4S)-4-hydroxy-2-oxoglutarate aldolase: EG350_04020.
L-Asparagine <=> L-Aspartate. L-Asparagine + H2O <=> L-Aspartate + Ammonia (R00485, EC 3.5.1.1). Catalysed by L-asparaginase: EG350_04980; L-asparaginase / beta-aspartyl-peptidase: EG350_09240.
ITP <=> IMP. ITP + H2O <=> IMP + Diphosphate (R00720, EC 3.6.1.66). Catalysed by XTP/dITP diphosphohydrolase: rdgB.
ITP <=> IDP. ATP + IDP <=> ADP + ITP (R00722, EC 2.7.4.6). Catalysed by nucleoside-diphosphate kinase: EG350_10755.
Ethanol <=> Acetaldehyde. Ethanol + NAD+ <=> Acetaldehyde + NADH + H+ (R00754, EC 1.1.1.1). Catalysed by alcohol dehydrogenase, propanol-preferring: adhP.
Dolichyl phosphate D-mannose <=> GDP-mannose + Dolichyl phosphate. GDP-mannose + Dolichyl phosphate <=> GDP + Dolichyl phosphate D-mannose (R01009, EC 2.4.1.83). Catalysed by dolichol-phosphate mannosyltransferase: EG350_18915.
D-Ribose <=> D-Ribose 5-phosphate. ATP + D-Ribose <=> ADP + D-Ribose 5-phosphate (R01051, EC 2.7.1.15). Catalysed by ribokinase: EG350_15360.
2-Oxosuccinamate <=> Oxaloacetate. 2-Oxosuccinamate + H2O <=> Oxaloacetate + Ammonia (R00348, EC 3.5.1.3). Catalysed by omega-amidase: EG350_19335.
Acyl-[acyl-carrier protein] <=> trans-2,3-Dehydroacyl-[acyl-carrier protein]. Acyl-[acyl-carrier protein] + NADP+ <=> trans-2,3-Dehydroacyl-[acyl-carrier protein] + NADPH + H+ (R01404, EC 1.3.1.10). Catalysed by enoyl-[acyl-carrier protein] reductase I: EG350_10985.
1,4-beta-D-Xylan <=> D-Xylose. D-Xylose + 1,4-beta-D-Xylan <=> 1,4-beta-D-Xylan + H2O (R01433, EC 3.2.1.37). Catalysed by xylan 1,4-beta-xylosidase: EG350_11525.
D-Xylose <=> D-Xylulose (R01432, EC 5.3.1.5). Catalysed by xylose isomerase: xylA.
Cob(I)alamin <=> Cobamide coenzyme. ATP + Cob(I)alamin <=> Triphosphate + Cobamide coenzyme (R01492, EC 2.5.1.17). Catalysed by cob(I)alamin adenosyltransferase: EG350_15095.
Deoxycytidine <=> dCMP. dCMP + H2O <=> Deoxycytidine + Orthophosphate (R01664, EC 3.1.3.5). Catalysed by 5'-nucleotidase: EG350_04320; 5'/3'-nucleotidase: surE.
Deoxycytidine <=> dCMP. ATP + Deoxycytidine <=> ADP + dCMP (R01666, EC 2.7.1.74). Catalysed by deoxyadenosine/deoxycytidine kinase: EG350_08260.
Pyridoxal <=> Pyridoxamine. Pyridoxamine + H2O + Oxygen <=> Pyridoxal + Ammonia + Hydrogen peroxide (R01710, EC 1.4.3.5). Catalysed by pyridoxamine 5'-phosphate oxidase: pdxH.
Pyridoxal <=> Pyridoxine. Pyridoxine + Oxygen <=> Pyridoxal + Hydrogen peroxide (R01711, EC 1.4.3.5). Catalysed by pyridoxamine 5'-phosphate oxidase: pdxH.
(R)-S-Lactoylglutathione <=> (R)-Lactate. (R)-S-Lactoylglutathione + H2O <=> Glutathione + (R)-Lactate (R01736, EC 3.1.2.6). Catalysed by hydroxyacylglutathione hydrolase: EG350_15940.
Nicotinamide-beta-riboside <=> Nicotinamide. Nicotinamide-beta-riboside + Orthophosphate <=> Nicotinamide + alpha-D-Ribose 1-phosphate (R02294, EC 2.4.2.1). Catalysed by purine-nucleoside phosphorylase: EG350_02785; purine-nucleoside phosphorylase: deoD.
Nicotinamide-beta-riboside <=> Nicotinamide D-ribonucleotide. Nicotinamide D-ribonucleotide + H2O <=> Nicotinamide-beta-riboside + Orthophosphate (R02323, EC 3.1.3.5). Catalysed by 5'-nucleotidase: EG350_04320; 5'/3'-nucleotidase: surE.
Nicotinamide D-ribonucleotide <=> NAD+. ATP + Nicotinamide D-ribonucleotide <=> Diphosphate + NAD+ (R00137, EC 2.7.7.18). Catalysed by nicotinate-nucleotide adenylyltransferase: EG350_17975.
Nicotinamide D-ribonucleotide <=> Nicotinate D-ribonucleotide. Nicotinamide D-ribonucleotide + H2O <=> Nicotinate D-ribonucleotide + Ammonia (R02322, EC 3.5.1.42). Catalysed by nicotinamide-nucleotide amidase: EG350_08810, EG350_10635.
L-Rhamnose <=> L-Rhamnulose (R02437, EC 5.3.1.14). Catalysed by L-rhamnose isomerase / sugar isomerase: EG350_12055.
Deoxycytidine <=> Deoxyuridine. Deoxycytidine + H2O <=> Deoxyuridine + Ammonia (R02485, EC 3.5.4.5). Catalysed by cytidine deaminase: EG350_14765.
Deoxyuridine <=> dUMP. ATP + Deoxyuridine <=> ADP + dUMP (R02099, EC 2.7.1.21). Catalysed by thymidine kinase: EG350_00200.
Deoxyuridine <=> dUMP. dUMP + H2O <=> Deoxyuridine + Orthophosphate (R02102, EC 3.1.3.5). Catalysed by 5'-nucleotidase: EG350_04320; 5'/3'-nucleotidase: surE.
Deoxyuridine <=> Uracil. Deoxyuridine + Orthophosphate <=> Uracil + 2-Deoxy-D-ribose 1-phosphate (R02484, EC 2.4.2.3, 2.4.2.1). Catalysed by uridine phosphorylase: EG350_10965; purine-nucleoside phosphorylase: EG350_02785; purine-nucleoside phosphorylase: deoD.
(R)-S-Lactoylglutathione <=> Methylglyoxal. (R)-S-Lactoylglutathione <=> Glutathione + Methylglyoxal (R02530, EC 4.4.1.5). Catalysed by lactoylglutathione lyase: EG350_08225.
beta-D-Fructose 6-phosphate <=> alpha-D-Glucose 6-phosphate. alpha-D-Glucose 6-phosphate <=> beta-D-Fructose 6-phosphate (R02740, EC 5.3.1.9). Catalysed by glucose-6-phosphate isomerase: EG350_01085.
2-Deoxy-D-ribose 5-phosphate <=> D-Glyceraldehyde 3-phosphate. 2-Deoxy-D-ribose 5-phosphate <=> D-Glyceraldehyde 3-phosphate + Acetaldehyde (R01066, EC 4.1.2.4). Catalysed by deoxyribose-phosphate aldolase: deoC (EG350_03245).
2-Deoxy-D-ribose 5-phosphate <=> Deoxyribose. 2-Deoxy-D-ribose 5-phosphate + ADP <=> Deoxyribose + ATP (R02750, EC 2.7.1.15). Catalysed by ribokinase: EG350_15360.
3-Oxoacyl-[acyl-carrier protein] <=> (3R)-3-Hydroxyacyl-[acyl-carrier protein]. (3R)-3-Hydroxyacyl-[acyl-carrier protein] + NADP+ <=> 3-Oxoacyl-[acyl-carrier protein] + NADPH + H+ (R02767, EC 1.1.1.100). Catalysed by 3-oxoacyl-[acyl-carrier protein] reductase: fabG.
(3R)-3-Hydroxyacyl-[acyl-carrier protein] <=> trans-2,3-Dehydroacyl-[acyl-carrier protein]. (3R)-3-Hydroxyacyl-[acyl-carrier protein] <=> trans-2,3-Dehydroacyl-[acyl-carrier protein] + H2O (R10208, EC 4.2.1.59). Catalysed by 3-hydroxyacyl-[acyl-carrier-protein] dehydratase: EG350_01585; UDP-3-O-[3-hydroxymyristoyl] N-acetylglucosamine deacetylase / 3-hydroxyacyl-[acyl-carrier-protein] dehydratase: EG350_15175.
UDP-N-acetylmuramoyl-L-alanine <=> UDP-N-acetylmuramoyl-L-alanyl-D-glutamate. ATP + UDP-N-acetylmuramoyl-L-alanine + D-Glutamate <=> ADP + Orthophosphate + UDP-N-acetylmuramoyl-L-alanyl-D-glutamate (R02783, EC 6.3.2.9). Catalysed by UDP-N-acetylmuramoylalanine--D-glutamate ligase: murD (EG350_19575).
UDP-N-acetylmuramoyl-L-alanyl-gamma-D-glutamyl-L-lysine <=> UDPMurNAc(oyl-L-Ala-D-gamma-Glu-L-Lys-D-Ala-D-Ala). ATP + UDP-N-acetylmuramoyl-L-alanyl-gamma-D-glutamyl-L-lysine + D-Alanyl-D-alanine <=> ADP + Orthophosphate + UDPMurNAc(oyl-L-Ala-D-gamma-Glu-L-Lys-D-Ala-D-Ala) (R04573, EC 6.3.2.10). Catalysed by UDP-N-acetylmuramoyl-tripeptide--D-alanyl-D-alanine ligase: murF.
UDPMurNAc(oyl-L-Ala-D-gamma-Glu-L-Lys-D-Ala-D-Ala) <=> MurAc(oyl-L-Ala-D-gamma-Glu-L-Lys-D-Ala-D-Ala)-diphospho-undecaprenol. UDPMurNAc(oyl-L-Ala-D-gamma-Glu-L-Lys-D-Ala-D-Ala) + di-trans,poly-cis-Undecaprenyl phosphate <=> UMP + MurAc(oyl-L-Ala-D-gamma-Glu-L-Lys-D-Ala-D-Ala)-diphospho-undecaprenol (R05629, EC 2.7.8.13). Catalysed by phospho-N-acetylmuramoyl-pentapeptide-transferase: EG350_19570.
MurAc(oyl-L-Ala-D-gamma-Glu-L-Lys-D-Ala-D-Ala)-diphospho-undecaprenol <=> Undecaprenyl-diphospho-N-acetylmuramoyl-(N-acetylglucosamine)-L-alanyl-gamma-D-glutamyl-L-lysyl-D-alanyl-D-alanine. MurAc(oyl-L-Ala-D-gamma-Glu-L-Lys-D-Ala-D-Ala)-diphospho-undecaprenol + UDP-N-acetyl-alpha-D-glucosamine <=> Undecaprenyl-diphospho-N-acetylmuramoyl-(N-acetylglucosamine)-L-alanyl-gamma-D-glutamyl-L-lysyl-D-alanyl-D-alanine + UDP (R05662, EC 2.4.1.227). Catalysed by UDP-N-acetylglucosamine--N-acetylmuramyl-(pentapeptide) pyrophosphoryl-undecaprenol N-acetylglucosamine transferase: murG.
XTP <=> Xanthosine 5'-phosphate. XTP + H2O <=> Xanthosine 5'-phosphate + Diphosphate (R02720, EC 3.6.1.66). Catalysed by XTP/dITP diphosphohydrolase: rdgB.
Pantetheine <=> Pantetheine 4'-phosphate. ATP + Pantetheine <=> ADP + Pantetheine 4'-phosphate (R02971, EC 2.7.1.33). Catalysed by type III pantothenate kinase: EG350_19085.
UDP-N-acetylmuramoyl-L-alanine <=> UDP-N-acetylmuramate. ATP + UDP-N-acetylmuramate + L-Alanine <=> ADP + Orthophosphate + UDP-N-acetylmuramoyl-L-alanine (R03193, EC 6.3.2.8). Catalysed by UDP-N-acetylmuramate--alanine ligase: EG350_19595.
2-Carboxy-2,5-dihydro-5-oxofuran-2-acetate <=> 2-Oxo-2,3-dihydrofuran-5-acetate. 2-Carboxy-2,5-dihydro-5-oxofuran-2-acetate <=> 2-Oxo-2,3-dihydrofuran-5-acetate + CO2 (R03470, EC 4.1.1.44). Catalysed by 4-carboxymuconolactone decarboxylase: EG350_07105.
3'-AMP <=> Adenosine. 3'-AMP + H2O <=> Adenosine + Orthophosphate (R01562, EC 3.1.3.6). Catalysed by 5'/3'-nucleotidase: surE.
3'-UMP <=> Uridine. 3'-UMP + H2O <=> Uridine + Orthophosphate (R01877, EC 3.1.3.6). Catalysed by 5'/3'-nucleotidase: surE.
Carbamate <=> Carbamoyl phosphate. ATP + Carbamate <=> ADP + Carbamoyl phosphate (R01395, EC 6.3.5.5). Catalysed by carbamoyl-phosphate synthase large subunit: EG350_12210; carbamoyl-phosphate synthase small subunit: EG350_12220.
D-Allose 6-phosphate <=> D-Allulose 6-phosphate (R09030, EC 5.3.1.6). Catalysed by ribose 5-phosphate isomerase B: rpiB.
L-Selenocysteine <=> L-Alanine + Hydrogen selenide. L-Selenocysteine + Reduced acceptor <=> Hydrogen selenide + L-Alanine + Acceptor (R03599, EC 4.4.1.16). Catalysed by cysteine desulfurase / selenocysteine lyase: EG350_00935, EG350_10565.
Glutaminyl-tRNA <=> L-Glutamine. ATP + L-Glutamine + tRNA(Gln) <=> AMP + Diphosphate + Glutaminyl-tRNA (R03652, EC 6.1.1.18). Catalysed by glutaminyl-tRNA synthetase: EG350_14500.
L-Glutamyl-tRNA(Gln) <=> L-Glutamate. ATP + L-Glutamate + tRNA(Gln) <=> AMP + Diphosphate + L-Glutamyl-tRNA(Gln) (R03651, EC 6.1.1.24). Catalysed by nondiscriminating glutamyl-tRNA synthetase: EG350_02030.
3'-CMP <=> Cytidine. 3'-CMP + H2O <=> Cytidine + Orthophosphate (R02370, EC 3.1.3.6). Catalysed by 5'/3'-nucleotidase: surE.
Globoside <=> alpha-D-Galactosyl-(1->4)-beta-D-galactosyl-(1->4)-beta-D-glucosyl-(1<->1)-ceramide. alpha-D-Galactosyl-(1->4)-beta-D-galactosyl-(1->4)-beta-D-glucosyl-(1<->1)-ceramide + N-Acetyl-D-galactosamine <=> Globoside + H2O (R04184, EC 3.2.1.52). Catalysed by hexosaminidase: EG350_08470.
alpha-D-Galactosyl-(1->4)-beta-D-galactosyl-(1->4)-beta-D-glucosyl-(1<->1)-ceramide <=> Lactosylceramide. alpha-D-Galactosyl-(1->4)-beta-D-galactosyl-(1->4)-beta-D-glucosyl-(1<->1)-ceramide + H2O <=> D-Galactose + Lactosylceramide (R03618, EC 3.2.1.22). Catalysed by alpha-galactosidase: EG350_11505.
O-1-Alk-1-enyl-2-acyl-sn-glycero-3-phosphoethanolamine <=> 1-Alkenyl-2-acylglycerol. O-1-Alk-1-enyl-2-acyl-sn-glycero-3-phosphoethanolamine + H2O <=> 1-Alkenyl-2-acylglycerol + Ethanolamine phosphate (R07381, EC 3.1.4.3). Catalysed by phospholipase C: EG350_01815.
N-Acetyl-D-galactosaminyl-(N-acetylneuraminyl)-D-galactosyl-D-glucosylceramide <=> GM3. N-Acetyl-D-galactosaminyl-(N-acetylneuraminyl)-D-galactosyl-D-glucosylceramide + H2O <=> GM3 + N-Acetyl-D-galactosamine (R04586, EC 3.2.1.52). Catalysed by hexosaminidase: EG350_08470.
Se-Methyl-L-selenocysteine <=> Methaneselenol. Se-Methyl-L-selenocysteine + H2O <=> Pyruvate + Ammonia + Methaneselenol (R09366, EC 4.4.1.1). Catalysed by cystathionine gamma-lyase: EG350_14815.
Selenohomocysteine <=> L-Selenomethionine. Selenohomocysteine + 5-Methyltetrahydropteroyltri-L-glutamate <=> L-Selenomethionine + Tetrahydropteroyltri-L-glutamate (R09365, EC 2.1.1.13). Catalysed by 5-methyltetrahydrofolate--homocysteine methyltransferase: metH, EG350_17870.
L-Selenomethionine <=> Methaneselenol. L-Selenomethionine + H2O <=> Methaneselenol + Ammonia + 2-Oxobutanoate (R04770, EC 4.4.1.1, 4.4.1.11). Catalysed by cystathionine gamma-lyase: EG350_14815; methionine-gamma-lyase: EG350_13680.
L-Selenomethionine <=> Selenomethionyl-tRNA(Met). ATP + L-Selenomethionine + tRNA(Met) <=> AMP + Diphosphate + Selenomethionyl-tRNA(Met) (R04773, EC 6.1.1.10). Catalysed by methionyl-tRNA synthetase: EG350_12585.
GA2 <=> Lactosylceramide. GA2 + H2O <=> Lactosylceramide + N-Acetyl-D-galactosamine (R03492, EC 3.2.1.52). Catalysed by hexosaminidase: EG350_08470.
Guanosine 3'-phosphate <=> Guanosine. Guanosine 3'-phosphate + H2O <=> Guanosine + Orthophosphate (R02148, EC 3.1.3.6). Catalysed by 5'/3'-nucleotidase: surE.
trans-3-Chloroallyl aldehyde <=> trans-3-Chloro-2-propene-1-ol. trans-3-Chloro-2-propene-1-ol + NAD+ <=> trans-3-Chloroallyl aldehyde + NADH + H+ (R05233, EC 1.1.1.1). Catalysed by alcohol dehydrogenase, propanol-preferring: adhP.
cis-3-Chloroallyl aldehyde <=> cis-3-Chloro-2-propene-1-ol. cis-3-Chloro-2-propene-1-ol + NAD+ <=> cis-3-Chloroallyl aldehyde + NADH + H+ (R05234, EC 1.1.1.1). Catalysed by alcohol dehydrogenase, propanol-preferring: adhP.
L-Allothreonine <=> Glycine. L-Allothreonine <=> Glycine + Acetaldehyde (R06171, EC 4.1.2.48). Catalysed by threonine aldolase: EG350_09970.
(6Z,9Z,12Z)-Octadecatrienoic acid <=> Linoleate. Linoleate + 2 Reduced ferredoxin + Oxygen + 2 H+ <=> (6Z,9Z,12Z)-Octadecatrienoic acid + 2 Oxidized ferredoxin + 2 H2O (R07063, EC 1.14.19.46). Catalysed by sn-1 linoleoyl-lipid 6-desaturase: EG350_17865.
Linamarin <=> Acetone cyanohydrin. Linamarin + H2O <=> Acetone cyanohydrin + beta-D-Glucose (R10040, EC 3.2.1.21). Catalysed by beta-glucosidase: EG350_07305, bglX, EG350_11475.
(S)-2-Aminobutanoate <=> 2-Oxobutanoate. (S)-2-Aminobutanoate + 2-Oxoglutarate <=> 2-Oxobutanoate + L-Glutamate (R10991, EC 2.6.1.42). Catalysed by branched-chain amino acid aminotransferase: EG350_11195.
H. pylori KDO2-lipid IVA <=> Stearoyl-KDO2-lipid IVA. Octadecanoyl-[acyl-carrier protein] + H. pylori KDO2-lipid IVA <=> Stearoyl-KDO2-lipid IVA + Acyl-carrier protein (R12193, EC 2.3.1.-). Catalysed by Kdo2-lipid IVA lauroyltransferase/acyltransferase: EG350_07040.
Daidzin <=> Daidzein. Daidzin + H2O <=> Daidzein + beta-D-Glucose (R13051, EC 3.2.1.21). Catalysed by beta-glucosidase: EG350_07305, bglX, EG350_11475.
Acyl-[acyl-carrier protein] + Malonyl-[acyl-carrier protein] <=> 3-Oxoacyl-[acyl-carrier protein] + CO2 + Acyl-carrier protein (R02768, EC 2.3.1.179, 2.3.1.41). Catalysed by 3-oxoacyl-[acyl-carrier-protein] synthase I: EG350_01540; 3-oxoacyl-[acyl-carrier-protein] synthase II: EG350_01610, fabF.

Other genes on the map
EG350_01200: CcoQ/FixQ family Cbb3-type cytochrome c oxidase assembly chaperone [K00407]
EG350_07840: acyl-CoA desaturase [K00507; EC 1.14.19.1]
atpB (EG350_09430): ATP synthase F0 subunit [K02108]
EG350_09435: hypothetical protein [K02110]
EG350_09450: F0F1 ATP synthase subunit alpha [K02111; EC 7.1.2.2, 7.2.2.1]
EG350_09750: F0F1 ATP synthase subunit beta [K02112; EC 7.1.2.2, 7.2.2.1]
atpH (EG350_09445): ATP synthase F1 subunit delta [K02113]
EG350_09755: F0F1 ATP synthase subunit epsilon [K02114]
atpG (EG350_09455): ATP synthase F1 subunit gamma [K02115]
EG350_19560: PASTA domain-containing protein [K03587; EC 3.4.16.4]
EG350_08180: monofunctional biosynthetic peptidoglycan transglycosylase [K03814; EC 2.4.99.28]
EG350_03225: NAD(P)/FAD-dependent oxidoreductase [K03885; EC 1.6.5.9]
EG350_10030: NAD(P)/FAD-dependent oxidoreductase [K03885; EC 1.6.5.9]
EG350_00900: peptidoglycan glycosyltransferase [K05366; EC 2.4.99.28, 3.4.16.4]
EG350_19130: peptidoglycan glycosyltransferase [K05515; EC 3.4.16.4]
dacB (EG350_08520): D-alanyl-D-alanine carboxypeptidase/D-alanyl-D-alanine-endopeptidase [K07259; EC 3.4.16.4, 3.4.21.-]
dacB (EG350_09100): D-alanyl-D-alanine carboxypeptidase/D-alanyl-D-alanine-endopeptidase [K07259; EC 3.4.16.4, 3.4.21.-]
EG350_10250: hypothetical protein [K13687; EC 2.4.2.-]
ccoN (EG350_01205): cytochrome-c oxidase, cbb3-type subunit I [K15862; EC 7.1.1.9]
ccoN (EG350_03015): cytochrome-c oxidase, cbb3-type subunit I [K15862; EC 7.1.1.9]

Modules complete in this genome
Tryptophan biosynthesis, chorismate => tryptophan (M00023)
C10-C20 isoprenoid biosynthesis, bacteria (M00364)
Histidine biosynthesis, PRPP => histidine (M00026)
De novo purine biosynthesis, PRPP + glutamine => IMP (M00048)
Adenine ribonucleotide biosynthesis, IMP => ADP,ATP (M00049)
Guanine ribonucleotide biosynthesis, IMP => GDP,GTP (M00050)
Pyrimidine ribonucleotide biosynthesis, UMP => UDP/UTP,CDP/CTP (M00052)
Cytochrome c oxidase, cbb3-type (M00156)
Deoxyribonucleotide biosynthesis, ADP/GDP/CDP/UDP => dATP/dGTP/dCTP/dUTP (M00053)
beta-Oxidation, acyl-CoA synthesis (M00086)
Polyamine biosynthesis, arginine => agmatine => putrescine => spermidine (M00133)
CMP-KDO biosynthesis, ribulose-5P => CMP-KDO (M00063)
Cysteine biosynthesis, homocysteine + serine => cysteine (M00338)
Histidine degradation, histidine => N-formiminoglutamate => glutamate (M00045)
Citrate cycle, first carbon oxidation, oxaloacetate => 2-oxoglutarate (M00010)
Citrate cycle, second carbon oxidation, 2-oxoglutarate => oxaloacetate (M00011)
Glycolysis, core module involving three-carbon compounds (M00002)
Gluconeogenesis, oxaloacetate => fructose-6P (M00003)
Pentose phosphate pathway (Pentose phosphate cycle) (M00004)
PRPP biosynthesis, ribose-5P => PRPP (M00005)
Pentose phosphate pathway, oxidative phase, glucose-6P => ribulose-5P (M00006)
Glycolysis (Embden-Meyerhof pathway), glucose => pyruvate (M00001)
NAD biosynthesis, aspartate => quinolinate => NAD (M00115)
Pentose phosphate pathway, non-oxidative phase, fructose-6P => ribose-5P (M00007)
Citrate cycle (TCA cycle, Krebs cycle) (M00009)
Coenzyme A biosynthesis, pantothenate => CoA (M00120)
Biotin biosynthesis, pimeloyl-ACP/CoA => biotin (M00123)
Lycopene biosynthesis, geranylgeranyl-PP => lycopene (M00097)
Glycine cleavage system (M00621)
Galactose degradation, Leloir pathway, galactose => alpha-D-glucose-1P (M00632)
UDP-Gal biosynthesis, Gal => UDP-Gal (M00554)
Galacturonate degradation, bacteria, galacturonate => pyruvate + glyceraldehyde-3P (M00631)
F-type ATPase, prokaryotes and chloroplasts (M00157)
Leucine biosynthesis, 2-oxoisovalerate => 2-oxoisocaproate (M00432)
Fatty acid biosynthesis, initiation (M00082)
Fatty acid biosynthesis, elongation (M00083)
CAM (Crassulacean acid metabolism), dark (M00168)
Pyruvate oxidation, pyruvate => acetyl-CoA (M00307)
Phosphatidylethanolamine (PE) biosynthesis, PA => PS => PE (M00093)
dTDP-L-Rha biosynthesis, Glc-1P => dTDP-L-Rha (M00793)
Glycogen biosynthesis, glucose-1P => glycogen/starch (M00854)
Lipoic acid biosynthesis, plants and bacteria, octanoyl-ACP => dihydrolipoyl-E2/H (M00881)
UDP-L-FucNAc biosynthesis, UDP-GlcNAc => UDP-L-FucNAc (M00923)
Proline degradation, proline => glutamate (M00970)
UDP-GalNAcA biosynthesis, UDP-GlcNAc => UDP-GalNAcA (M01036)
UDP-GlcA/GalA biosynthesis, UDP-Glc => UDP-GlcA => UDP-GalA (M00999)
UDP-ManNAcA biosynthesis, UDP-GlcNAc => UDP-ManNAcA (M01014)
UDP-Galf biosynthesis, UDP-Glc => UDP-Galf (M01004)
GDP-Man biosynthesis, Fru-6P => GDP-Man (M01000)
